Path2Models BMID000000142538: C5-Branched dibasic acid metabolism
Organism: Oligotropha carboxidovorans (strain OM4)
5 reactions and 11 genes.
The model assigns no subsystems; reactions are grouped by the KEGG pathway of their KEGG reaction, so a group may be only a fragment of its pathway. Arrows are two-way because the pipeline did not curate directions.

1. R03898 (MNXR15483_i), EC 4.2.1.35
   H2O + citraconate(2-) <-> D-erythro-3-methylmalate(2-)  (intracellular)
   Genes: OCA4_c02430 or OCA4_c02450
   KEGG R03898

2. (2R,3S)-3-methylmalate:NAD+ oxidoreductase (MNXR14719_i), EC 1.1.1.85, 1.1.1.n5
   NADH(2-) + CO(2) + 2-oxobutanoate <-> D-erythro-3-methylmalate(2-) + NAD(+)  (intracellular)
   Genes: OCA4_c02380
   KEGG R00994

3. (R)-2-Methylmalate hydro-lyase (MNXR7636_i), EC 4.2.1.35
   H2O + citraconate(2-) <-> D-citramalate(2-)  (intracellular)
   Genes: OCA4_c02430 or OCA4_c02450
   KEGG R03896

4. pyruvate:pyruvate acetaldehydetransferase (decarboxylating) (MNXR392_i), EC 2.2.1.6, 4.1.3.18
   H(+) + 2 pyruvate <-> CO(2) + 2-acetyllactate  (intracellular)
   Genes: OCA4_c26820 or OCA4_c26830
   KEGG R00006, R00226

5. Itaconate:CoA ligase (ADP-forming) (MNXR3139_i), EC 6.2.1.5
   CoA + itaconate(2-) + ATP <-> itaconyl-CoA(5-) + ADP + phosphate  (intracellular)
   Genes: OCA4_c13350 or OCA4_c13360 or OCA4_c14950 or OCA4_c14960 or OCA4_c15060 or OCA4_c15070
   KEGG R02404

Genes: OCA4_c02430, OCA4_c02450, OCA4_c02380, OCA4_c26820, OCA4_c26830, OCA4_c13350, OCA4_c13360, OCA4_c14950, OCA4_c14960, OCA4_c15060, OCA4_c15070